2774_or_mb1_mdr_rdr_dp_mb2_lib_bz_fix (JorgeAEP/JorgeEspejel_MasterThesis): Cell Envelope Biosynthesis
Organism: an organism or community that the file does not name
35 reactions and 28 genes.
The model file names no subsystems; reactions are grouped by the subsystem or pathway that their identifiers have in BiGG, VMH, KEGG or MetaCyc, so a group may be only a fragment of its pathway.

- (R)-3-Hydroxytetradecanoyl-[acyl-carrier protein] -> H2O + Trans-Tetradec-2-enoyl-[acyl-carrier protein] in the cytosol. 3-hydroxyacyl-[acyl-carrier-protein] dehydratase (n-C14:0) (EC 2.3.1.-, 2.3.1.85, 2.3.1.86, 4.2.1.59, 4.2.1.61), no gene assigned.
- H+ + NADH + Trans-Tetradec-2-enoyl-[acyl-carrier protein] -> Myristoyl-ACP (n-C14:0ACP) + NAD+ in the cytosol. Enoyl-[acyl-carrier-protein] reductase (NADH) (n-C14:0) (EC 2.3.1.-), encoded by LFDGHD_02876.
- H2O + Myristoyl-ACP (n-C14:0ACP) -> Acyl carrier protein + H+ + Tetradecanoate (n-C14:0) in the cytosol. Fatty-acyl-ACP hydrolase (EC 3.1.2.14), encoded by LFDGHD_01770.
- Acyl carrier protein + ATP + Tetradecanoate (n-C14:0) -> AMP + Myristoyl-ACP (n-C14:0ACP) + Diphosphate in the cytosol. Acyl-[acyl-carrier-protein] synthetase (n-C14:0) (EC 6.2.1.20), encoded by LFDGHD_01492.
- Acyl carrier protein + ATP + Hexadecanoate (n-C16:0) -> AMP + Palmitoyl-ACP (n-C16:0ACP) + Diphosphate in the cytosol. Acyl-[acyl-carrier-protein] synthetase  (n-C16:0) (EC 6.2.1.20), encoded by LFDGHD_01492.
- H2O + Palmitoyl-ACP (n-C16:0ACP) -> Acyl carrier protein + H+ + Hexadecanoate (n-C16:0) in the cytosol. Fatty-acyl-ACP hydrolase (EC 3.1.2.14), encoded by LFDGHD_01770.
- Acyl carrier protein + ATP + Octadecenoate (n-C18:1) -> AMP + Cis-octadec-11-enoyl-[acyl-carrier protein] (n-C18:1) + Diphosphate in the cytosol. Acyl-[acyl-carrier-protein] synthetase  (n-C18:1), encoded by LFDGHD_01492.
- Acyl carrier protein + ATP + Decanoate (n-C10:0) -> AMP + Decanoyl-ACP (n-C10:0ACP) + Diphosphate in the cytosol. Acyl-[acyl-carrier-protein] synthetase  (n-C10:0) (EC 6.2.1.20), encoded by LFDGHD_01492.
- Decanoyl-ACP (n-C10:0ACP) + H2O -> Acyl carrier protein + Decanoate (n-C10:0) + H+ in the cytosol. Fatty-acyl-ACP hydrolase (EC 3.1.2.21), encoded by LFDGHD_01770.
- H+ + NADPH + Trans-Tetradec-2-enoyl-[acyl-carrier protein] -> Myristoyl-ACP (n-C14:0ACP) + NADP+ in the cytosol. Enoyl-[acyl-carrier-protein] reductase (NADPH) (n-C14:0) (EC 2.3.1.86), encoded by LFDGHD_02876.
- Acetoacetyl-ACP + H+ + NADPH <-> (3R)-3-Hydroxyacyl-[acyl-carrier protein] + NADP+ in the cytosol. 3-oxoacyl-[acyl-carrier-protein] reductase (n-C4:0) (EC 1.1.1.100), encoded by LFDGHD_00525 or LFDGHD_02261.
- (3R)-3-Hydroxyacyl-[acyl-carrier protein] -> But-2-enoyl-[acyl-carrier protein] + H2O in the cytosol. 3-hydroxyacyl-[acyl-carrier-protein] dehydratase (n-C4:0) (EC 4.2.1.58), no gene assigned.
- 2 D-Alanine + ATP <-> ADP + D-Alanyl-D-alanine + H+ + Phosphate in the cytosol. D-alanine-D-alanine ligase (reversible) (EC 6.3.2.4), encoded by LFDGHD_01972 or LFDGHD_01973 or LFDGHD_03425.
- D-Alanyl-D-alanine + ATP + UDP-N-acetylmuramoyl-L-alanyl-D-gamma-glutamyl-meso-2,6-diaminopimelate -> ADP + H+ + Phosphate + UDP-N-acetylmuramoyl-L-alanyl-D-glutamyl-meso-2,6-diaminopimeloyl-D-alanyl-D-alanine in the cytosol. UDP-N-acetylmuramoyl-L-alanyl-D-glutamyl-meso-2,6-diaminopimeloyl-D-alanyl-D-alanine synthetase (EC 6.3.2.10), encoded by LFDGHD_01424.
- Undecaprenyl phosphate + UDP-N-acetylmuramoyl-L-alanyl-D-glutamyl-meso-2,6-diaminopimeloyl-D-alanyl-D-alanine -> Undecaprenyl-diphospho-N-acetylmuramoyl-L-alanyl-D-glutamyl-meso-2,6-diaminopimeloyl-D-alanyl-D-alanine + UMP in the cytosol. Phospho-N-acetylmuramoyl-pentapeptide-transferase (meso-2,6-diaminopimelate) (EC 2.7.8.13), encoded by LFDGHD_01171.
- UDP-N-acetyl-D-glucosamine + Undecaprenyl-diphospho-N-acetylmuramoyl-L-alanyl-D-glutamyl-meso-2,6-diaminopimeloyl-D-alanyl-D-alanine -> H+ + Undecaprenyl-diphospho-N-acetylmuramoyl-(N-acetylglucosamine)-L-ala-D-glu-meso-2,6-diaminopimeloyl-D-ala-D-ala + UDP in the cytosol. UDP-N-acetylglucosamine-N-acetylmuramyl-(pentapeptide)pyrophosphoryl-undecaprenol N-acetylglucosamine transferase (EC 2.4.1.227), encoded by LFDGHD_01168.
- Ethanolamine -> Acetaldehyde + Ammonium in the cytosol. Ethanolamine ammonia-lyase (EC 4.3.1.7), encoded by LFDGHD_02993 or (LFDGHD_02993 and LFDGHD_02994).
- H2O + Tetradecanoyl-CoA (n-C14:0CoA) -> CoA + H+ + Tetradecanoate (n-C14:0) in the cytosol. Fatty-acid-CoA thioesterase (tetradecanoate) (EC 3.1.2.2), encoded by LFDGHD_03850.
- H2O + Palmitoyl-CoA (n-C16:0CoA) -> CoA + H+ + Hexadecanoate (n-C16:0) in the cytosol. Fatty-acid-CoA thioesterase (hexadecanoate) (EC 3.1.2.2, 3.1.2.22), encoded by LFDGHD_03850.
- H2O + Hexadecenoyl-CoA (n-C16:1CoA) -> CoA + H+ + Hexadecenoate (n-C16:1) in the cytosol. Fatty-acid-CoA thioesterase (hexadecenoate), encoded by LFDGHD_03850.
- ATP [cytosol] + CoA [cytosol] + H+ [periplasm] + Octadecanoate (n-C18:0) [periplasm] -> AMP [cytosol] + H+ [cytosol] + Diphosphate [cytosol] + Stearoyl-CoA (n-C18:0CoA) [cytosol]. Fatty-acid-CoA ligase (octadecanoate transport via vectoral Co-A coupling), no gene assigned.
- H2O + Stearoyl-CoA (n-C18:0CoA) -> CoA + H+ + Octadecanoate (n-C18:0) in the cytosol. Fatty-acid-CoA thioesterase (octadecanoate) (EC 3.1.2.2), encoded by LFDGHD_01769.
- D-Glucose 1-phosphate + H+ + UTP -> Diphosphate + UDPglucose in the cytosol. UTP-glucose-1-phosphate uridylyltransferase (irreversible) (EC 2.7.7.64, 2.7.7.9), encoded by LFDGHD_01131.
- D-Fructose 6-phosphate + L-Glutamine -> D-Glucosamine 6-phosphate + L-Glutamate in the cytosol. Glutamine-fructose-6-phosphate transaminase (EC 2.6.1.16), encoded by LFDGHD_03436.
- D-Glutamate <-> L-Glutamate in the cytosol. Glutamate racemase (EC 5.1.1.3), encoded by LFDGHD_01740.
- GDP + H+ + D-Mannose 1-phosphate -> GDP-D-mannose + Phosphate in the cytosol. Mannose-1-phosphate guanylyltransferase (GDP) (EC 2.7.7.22), encoded by LFDGHD_01963 or LFDGHD_03955.
- H2O + 1D-myo-Inositol 1-phosphate -> Myo-Inositol + Phosphate in the cytosol. Myo-inositol 1-phosphatase (EC 3.1.3.25), encoded by LFDGHD_01938.
- N-Acetyl-D-glucosamine 1-phosphate + H+ + UTP -> Diphosphate + UDP-N-acetyl-D-glucosamine in the cytosol. UDP-N-acetylglucosamine diphosphorylase (EC 2.7.7.23), encoded by LFDGHD_01131 or LFDGHD_03015.
- Phosphoenolpyruvate + UDP-N-acetyl-D-glucosamine -> Phosphate + UDP-N-acetyl-3-O-(1-carboxyvinyl)-D-glucosamine in the cytosol. UDP-N-acetylglucosamine 1-carboxyvinyltransferase (EC 2.5.1.7), encoded by LFDGHD_01757.
- H+ + NADPH + UDP-N-acetyl-3-O-(1-carboxyvinyl)-D-glucosamine -> NADP+ + UDP-N-acetylmuramate in the cytosol. UDP-N-acetylenolpyruvoylglucosamine reductase (EC 1.3.1.98), encoded by LFDGHD_00390.
- L-Alanine + ATP + UDP-N-acetylmuramate -> ADP + H+ + Phosphate + UDP-N-acetylmuramoyl-L-alanine in the cytosol. UDP-N-acetylmuramoyl-L-alanine synthetase (EC 6.3.2.8), encoded by LFDGHD_01167.
- ATP + D-Glutamate + UDP-N-acetylmuramoyl-L-alanine -> ADP + H+ + Phosphate + UDP-N-acetylmuramoyl-L-alanyl-D-glutamate in the cytosol. UDP-N-acetylmuramoyl-L-alanyl-D-glutamate synthetase (EC 6.3.2.9), encoded by LFDGHD_01170.
- Meso-2,6-Diaminoheptanedioate + ATP + UDP-N-acetylmuramoyl-L-alanyl-D-glutamate -> ADP + H+ + Phosphate + UDP-N-acetylmuramoyl-L-alanyl-D-gamma-glutamyl-meso-2,6-diaminopimelate in the cytosol. UDP-N-acetylmuramoyl-L-alanyl-D-glutamyl-meso-2,6-diaminopimelate synthetase (EC 6.3.2.13), encoded by LFDGHD_01172.
- H2O + Undecaprenyl diphosphate -> H+ + Phosphate + Undecaprenyl phosphate in the cytosol. Undecaprenyl-diphosphatase, encoded by LFDGHD_01554.
- H2O + Undecaprenyl diphosphate -> H+ + Phosphate + Undecaprenyl phosphate in the extracellular space. Undecaprenyl-diphosphatase (periplasm), encoded by LFDGHD_01554.